Cardiolipin Biosynthesis CL(8:0/i-14:0/18:0/19:0) (SMP0497098)

Organism: Mus musculus
Category: Metabolite Pathway / Metabolic

Description:
Cardiolipin (CL) is an important component of the inner mitochondrial membrane where it constitutes about 20% of the total lipid composition. It is essential for the optimal function of numerous enzymes that are involved in mitochondrial energy metabolism (Wikipedia). Cardiolipin biosynthesis occurs mainly in the mitochondria, but there also exists an alternative synthesis route for CDP-diacylglycerol that takes place in the endoplasmic reticulum. This second route may supplement this pathway. All membrane-localized enzymes are coloured dark green in the image. First, dihydroxyacetone phosphate (or glycerone phosphate) from glycolysis is used by the cytosolic enzyme glycerol-3-phosphate dehydrogenase [NAD(+)] to synthesize sn-glycerol 3-phosphate. Second, the mitochondrial outer membrane enzyme glycerol-3-phosphate acyltransferase esterifies an acyl-group to the sn-1 position of sn-glycerol 3-phosphate to form 1-acyl-sn-glycerol 3-phosphate (lysophosphatidic acid or LPA). Third, the enzyme 1-acyl-sn-glycerol-3-phosphate acyltransferase converts LPA into phosphatidic acid (PA or 1,2-diacyl-sn-glycerol 3-phosphate) by esterifying an acyl-group to the sn-2 position of the glycerol backbone. PA is then transferred to the inner mitochondrial membrane to continue cardiolipin synthesis. Fourth, magnesium-dependent phosphatidate cytidylyltransferase catalyzes the conversion of PA into CDP-diacylglycerol. Fifth, CDP-diacylglycerol--glycerol-3-phosphate 3-phosphatidyltransferase synthesizes phosphatidylglycerophosphate (PGP). Sixth, phosphatidylglycerophosphatase and protein-tyrosine phosphatase dephosphorylates PGP to form phosphatidylglycerol (PG). Last, cardiolipin synthase catalyzes the synthesis of cardiolipin by transferring a phosphatidyl group from a second CDP-diacylglycerol to PG. It requires a divalent metal cation cofactor.

Reactions among these elements:
1. Dihydroxyacetone phosphate + NADH => Glycerol 3-phosphate + NAD; catalyst: Glycerol-3-phosphate dehydrogenase [NAD(+)], cytoplasmic (Gpd1)
2. Octanoyl-CoA + Glycerol 3-phosphate => Coenzyme A + LysoPA(8:0/0:0); catalyst: Glycerol-3-phosphate acyltransferase (Gpam)
3. LysoPA(8:0/0:0) + Isotetradecanoyl-CoA => Coenzyme A + PA(8:0/i-14:0); catalyst: 1-Acyl-sn-glycerol-3-phosphate acyltransferase epsilon

Proteins:
Glycerol-3-phosphate dehydrogenase [NAD(+)], cytoplasmic (Gpd1, P13707); Glycerol-3-phosphate dehydrogenase [NAD(+)], cytoplasmic (Gpd1, Q5DTS5); 1-Acyl-sn-glycerol-3-phosphate acyltransferase epsilon (Agpat5, Q9D1E8); 1-acyl-sn-glycerol-3-phosphate acyltransferase epsilon (Agpat5, Q8CGN6); Phosphatidate cytidylyltransferase 2 (Cds2, Q99L43); Phosphatidate cytidylyltransferase 2 (Cds2, Q6NSU1); CDP-diacylglycerol--glycerol-3-phosphate 3-phosphatidyltransferase, mitochondrial (Pgs1, Q8BHF7); CDP-diacylglycerol--glycerol-3-phosphate 3-phosphatidyltransferase, mitochondrial (Pgs1, Q8R4R7); Phosphatidylglycerophosphatase and protein-tyrosine phosphatase 1 (Ptpmt1, Q66GT5); Phosphatidylglycerophosphatase and protein-tyrosine phosphatase 1 (Ptpmt1, Q9D622); Glycerol-3-phosphate acyltransferase; Cardiolipin synthase

Genes in the diagram:
Gpam, Crls1

Metabolites:
Coenzyme A; Cytidine monophosphate; Cytidine triphosphate; Dihydroxyacetone phosphate; Glycerol 3-phosphate; Hydrogen Ion; Isotetradecanoyl-CoA; LysoPA(8:0/0:0); NAD; NADH; Octanoyl-CoA; PA(8:0/i-14:0); PG(16:0/16:0); Phosphate; Pyrophosphate; Water

References:
PMID 3027100, PMID 3755721, PMID 3015943, PMID 1721057, PMID 16682971, PMID 16141072